One subsystem of Path2Models BMID000000141387, a genome-scale metabolic model of Bifidobacterium longum subsp. longum (strain BBMN68): 2 reactions and 2 genes.
The model assigns no subsystems; reactions are grouped by the KEGG pathway of their KEGG reaction, so a group may be only a fragment of its pathway. Arrows are two-way because the pipeline did not curate directions.

1. L-Phenylalanine:2-oxoglutarate aminotransferase, EC 2.6.1.1, 2.6.1.24, 2.6.1.42, 2.6.1.5, 2.6.1.57, 2.6.1.58, 2.6.1.60, 2.6.1.7, 2.6.1.9
   2-oxoglutarate + L-phenylalanine ⇌ keto-phenylpyruvate + L-glutamate  (intracellular)
   Genes: BBMN68_181 or BBMN68_522
   KEGG R00694

2. L-phenylalanine:pyruvate aminotransferase, EC 2.6.1.58
   pyruvate + L-phenylalanine ⇌ keto-phenylpyruvate + L-alanine zwitterion  (intracellular)
   Genes: BBMN68_181 or BBMN68_522
   KEGG R00692

Genes: BBMN68_181, BBMN68_522

Subsystem: Tropane, piperidine and pyridine alkaloid biosynthesis